Porphyrin metabolism - Escherichia coli O55:H7 CB9615 (EPEC)
KEGG pathway eok00860
Organism: Escherichia coli O55:H7 CB9615 (EPEC) (Prokaryotes > Bacteria > Enterobacteria > Escherichia)
Derived from the reference map by orthology, which does not show that the pathway is active here.
Class: Metabolism > Metabolism of cofactors and vitamins

Porphyrins are a group of chemical compounds with the backbone ring structure consisting of four linked pyrrole units. Metal complexes of porphyrins, as well as those of corrinoids with the one-carbon shorter ring structure, play important biological roles. They include iron-containing heme, magnesium-containing chlorophyll, nickel-containing coenzyme F430 and cobalt-containing cobamide (such as vitamin B12 coenzyme) as shown in this map.

[Heme biosynthesis, plants and bacteria, glutamate => heme (module M00121, complete in this genome)]
Step 1: L-Glutamate => L-Glutamyl-tRNA(Glu). tRNA(Glu) + L-Glutamate + ATP <=> L-Glutamyl-tRNA(Glu) + Diphosphate + AMP (R05578, EC 6.1.1.17). Catalysed by glutamyl-tRNA synthetase: gltX (G2583_2934).
Step 2: L-Glutamyl-tRNA(Glu) => (S)-4-Amino-5-oxopentanoate. L-Glutamyl-tRNA(Glu) + NADPH + H+ <=> (S)-4-Amino-5-oxopentanoate + tRNA(Glu) + NADP+ (R04109, EC 1.2.1.70). Catalysed by glutamyl-tRNA reductase: hemA (G2583_1481).
Step 3: (S)-4-Amino-5-oxopentanoate => 5-Aminolevulinate. 5-Aminolevulinate <=> (S)-4-Amino-5-oxopentanoate (R02272, EC 5.4.3.8). Catalysed by glutamate-1-semialdehyde 2,1-aminomutase: hemL (G2583_0158).
Step 4: 5-Aminolevulinate => Porphobilinogen. 2 5-Aminolevulinate <=> Porphobilinogen + 2 H2O (R00036, EC 4.2.1.24). Catalysed by porphobilinogen synthase: hemB (G2583_0481).
Step 5: Porphobilinogen => Hydroxymethylbilane. 4 Porphobilinogen + H2O <=> Hydroxymethylbilane + 4 Ammonia (R00084, EC 2.5.1.61). Catalysed by hydroxymethylbilane synthase: hemC (G2583_4601).
Step 6: Hydroxymethylbilane => Uroporphyrinogen III. Hydroxymethylbilane <=> Uroporphyrinogen III + H2O (R03165, EC 4.2.1.75). Catalysed by uroporphyrinogen-III synthase: hemD (G2583_4600).
Step 7: Uroporphyrinogen III => Coproporphyrinogen III. Uroporphyrinogen III <=> Coproporphyrinogen III + 4 CO2 (R03197, EC 4.1.1.37). Catalysed by uroporphyrinogen decarboxylase: hemE (G2583_4815).
Step 8: Coproporphyrinogen III => Protoporphyrinogen IX. Coproporphyrinogen III + Oxygen <=> Protoporphyrinogen IX + 2 CO2 + 2 H2O (R03220, EC 1.3.3.3). Catalysed by coproporphyrinogen III oxidase: hemF (G2583_2967). Alternatively: Coproporphyrinogen III + 2 S-Adenosyl-L-methionine <=> Protoporphyrinogen IX + 2 CO2 + 2 L-Methionine + 2 5'-Deoxyadenosine (R06895, EC 1.3.98.3). Catalysed by oxygen-independent coproporphyrinogen III oxidase: hemN (G2583_4667).
Step 9: Protoporphyrinogen IX => Protoporphyrin. Protoporphyrinogen IX + 3 Quinone <=> Protoporphyrin + 3 Hydroquinone (R09489, EC 1.3.5.3). Catalysed by menaquinone-dependent protoporphyrinogen oxidase: hemG (G2583_4648).
Step 10: Protoporphyrin => Heme. Protoporphyrin + Fe2+ <=> Heme + 2 H+ (R00310, EC 4.98.1.1). Catalysed by protoporphyrin/coproporphyrin ferrochelatase: hemH (G2583_0587).

[Siroheme biosynthesis, glutamyl-tRNA => siroheme (module M00846, complete in this genome)]
Step 1: L-Glutamyl-tRNA(Glu) => (S)-4-Amino-5-oxopentanoate. Reaction R04109 (hemA), as in step 2 of module M00121.
Step 2: (S)-4-Amino-5-oxopentanoate => 5-Aminolevulinate. Reaction R02272 (hemL), as in step 3 of module M00121.
Step 3: 5-Aminolevulinate => Porphobilinogen. Reaction R00036 (hemB), as in step 4 of module M00121.
Step 4: Porphobilinogen => Hydroxymethylbilane. Reaction R00084 (hemC), as in step 5 of module M00121.
Step 5: Hydroxymethylbilane => Uroporphyrinogen III. Reaction R03165 (hemD), as in step 6 of module M00121.
Step 6: Uroporphyrinogen III => Precorrin 2. 2 S-Adenosyl-L-methionine + Uroporphyrinogen III <=> 2 S-Adenosyl-L-homocysteine + Precorrin 2 (R03194, EC 2.1.1.107). Catalysed by uroporphyrin-III C-methyltransferase / precorrin-2 dehydrogenase / sirohydrochlorin ferrochelatase: cysG (G2583_4074); uroporphyrin-III C-methyltransferase: hemX (G2583_4599).
Step 7: Precorrin 2 => Sirohydrochlorin. Precorrin 2 + NAD+ <=> Sirohydrochlorin + NADH + H+ (R03947, EC 1.3.1.76). Catalysed by uroporphyrin-III C-methyltransferase / precorrin-2 dehydrogenase / sirohydrochlorin ferrochelatase: cysG.
Step 8: Sirohydrochlorin => Siroheme. Siroheme + 2 H+ <=> Fe2+ + Sirohydrochlorin (R02864, EC 4.99.1.4). Catalysed by uroporphyrin-III C-methyltransferase / precorrin-2 dehydrogenase / sirohydrochlorin ferrochelatase: cysG.

[Cobalamin biosynthesis, cobyrinate a,c-diamide => cobalamin (module M00122, partly present)]
Step 1: Cob(II)yrinate a,c diamide => Adenosyl cobyrinate a,c diamide. 2 ATP + 2 Cob(II)yrinate a,c diamide + [Reduced NADPH---hemoprotein reductase] <=> 2 Triphosphate + 2 Adenosyl cobyrinate a,c diamide + [Oxidized NADPH---hemoprotein reductase] (R12184, EC 2.5.1.17). Catalysed by cob(I)alamin adenosyltransferase: cobO (G2583_0887), btuR (G2583_1609).
Step 2: Adenosyl cobyrinate a,c diamide => Adenosyl cobyrinate hexaamide. Reaction R05225. No gene is listed for this step.
Step 3: Adenosyl cobyrinate hexaamide => Adenosyl cobinamide. Reaction R07302. No gene is listed for this step.
Step 4: Adenosyl cobinamide => Adenosyl cobinamide phosphate. Adenosyl cobinamide + ATP <=> Adenosyl cobinamide phosphate + ADP (R05221, EC 2.7.1.156). Catalysed by adenosylcobinamide kinase / adenosylcobinamide-phosphate guanylyltransferase: cobU (G2583_2503). Alternatively: Adenosyl cobinamide + GTP <=> Adenosyl cobinamide phosphate + GDP (R06558, EC 2.7.1.156). Catalysed by adenosylcobinamide kinase / adenosylcobinamide-phosphate guanylyltransferase: cobU.
Step 5: Adenosyl cobinamide phosphate => Adenosine-GDP-cobinamide. Adenosyl cobinamide phosphate + GTP <=> Adenosine-GDP-cobinamide + Diphosphate (R05222, EC 2.7.7.62). Catalysed by adenosylcobinamide kinase / adenosylcobinamide-phosphate guanylyltransferase: cobU.
Step 6: New starting compound: Dimethylbenzimidazole => N1-(5-Phospho-alpha-D-ribosyl)-5,6-dimethylbenzimidazole. Nicotinate D-ribonucleotide + Dimethylbenzimidazole <=> Nicotinate + N1-(5-Phospho-alpha-D-ribosyl)-5,6-dimethylbenzimidazole + H+ (R04148, EC 2.4.2.21). Catalysed by nicotinate-nucleotide--dimethylbenzimidazole phosphoribosyltransferase: cobT (G2583_2501).
Step 7: N1-(5-Phospho-alpha-D-ribosyl)-5,6-dimethylbenzimidazole => alpha-Ribazole. N1-(5-Phospho-alpha-D-ribosyl)-5,6-dimethylbenzimidazole + H2O <=> alpha-Ribazole + Orthophosphate (R04594, EC 3.1.3.73). Catalysed by alpha-ribazole phosphatase: cobC (G2583_0801).
Step 8: Adenosine-GDP-cobinamide + alpha-Ribazole => Cobamide coenzyme. Cobamide coenzyme + GMP <=> Adenosine-GDP-cobinamide + alpha-Ribazole (R05223, EC 2.7.8.26). Catalysed by adenosylcobinamide-GDP ribazoletransferase: cobS (G2583_2502).

[Further reactions]
* Coproporphyrin III => Fe-coproporphyrin III. Fe-coproporphyrin III + 2 H+ <=> Coproporphyrin III + Fe2+ (R11329, EC 4.99.1.9). Catalysed by protoporphyrin/coproporphyrin ferrochelatase: hemH.
* Cob(I)yrinate a,c diamide => Adenosyl cobyrinate a,c diamide. Cob(I)yrinate a,c diamide + ATP <=> Adenosyl cobyrinate a,c diamide + Triphosphate (R05220, EC 2.5.1.17). Catalysed by cob(I)alamin adenosyltransferase: cobO, btuR.
* Uroporphyrinogen I => Coproporphyrinogen I. Uroporphyrinogen I <=> Coproporphyrinogen I + 4 CO2 (R04972, EC 4.1.1.37). Catalysed by uroporphyrinogen decarboxylase: hemE.
* Fe2+ => Fe3+. Oxygen + 4 Fe2+ + 4 H+ <=> 4 Fe3+ + 2 H2O (R00078, EC 1.16.3.1). Catalysed by bacterioferritin: bfr (G2583_4042).
* Bilirubin beta-diglucuronide => D-Urobilinogen. Bilirubin beta-diglucuronide + 2 H2O + 3 Reduced acceptor <=> D-Urobilinogen + 2 D-Glucuronate + 3 Acceptor (R04979, EC 3.2.1.31). Catalysed by beta-glucuronidase: uidA (G2583_2011).
* Heme => Heme O. Heme + H2O + trans,trans-Farnesyl diphosphate <=> Heme O + Diphosphate (R07411, EC 2.5.1.141). Catalysed by heme o synthase: cyoE (G2583_0540).
* Cob(I)alamin => Cobamide coenzyme. ATP + Cob(I)alamin <=> Triphosphate + Cobamide coenzyme (R01492, EC 2.5.1.154, 2.5.1.17). Catalysed by ethanolamine utilization cobalamin adenosyltransferase: eutT (G2583_2981); cob(I)alamin adenosyltransferase: cobO, btuR.
* Cobinamide => Adenosyl cobinamide. ATP + Cobinamide <=> Triphosphate + Adenosyl cobinamide (R07268, EC 2.5.1.17). Catalysed by cob(I)alamin adenosyltransferase: cobO, btuR.

[Compounds on the reference map, across all species]
L-Glutamate; Heme; Glycine; L-Threonine; Cobamide coenzyme; 5-Aminolevulinate; Bilirubin; Biliverdin; Cytochrome c; Cob(II)alamin; Siroheme; Cob(I)alamin; Porphobilinogen; Aquacob(III)alamin; Hydroxymethylbilane; Uroporphyrinogen III; Protoporphyrinogen IX; Hemoglobin; Chlorophyllide; Protoporphyrin; Precorrin 2; Uroporphyrin III; 4,5-Dioxopentanoate; Cyanocobalamin; Protochlorophyllide; L-Glutamyl-tRNA(Glu); Transferrin[Fe(II)]2; Dimethylbenzimidazole; Transferrin[Fe(III)]2; (R)-1-Aminopropan-2-ol; Coproporphyrinogen III; Aminoimidazole ribotide; Magnesium protoporphyrin; (S)-4-Amino-5-oxopentanoate; D-1-Aminopropan-2-ol O-phosphate; Magnesium protoporphyrin monomethyl ester; N1-(5-Phospho-alpha-D-ribosyl)-5,6-dimethylbenzimidazole; Chlorophyll a; Chlorophyll b; Uroporphyrinogen I; Uroporphyrin I; Coproporphyrinogen I; Coproporphyrin I; Coproporphyrin III; Precorrin 3A; Cobyrinate; Cobinamide; alpha-Ribazole; Coenzyme F430; Sirohydrochlorin; Apoferritin; Apotransferrin; Oxyhemoglobin; Myoglobin; Cytochrome a; Catalase; Peroxidase; (3Z)-Phycocyanobilin; Bilirubin beta-diglucuronide; L-Urobilinogen; I-Urobilinogen; D-Urobilinogen; L-Urobilin; Urobilin; D-Urobilin; Pheophytin a; Bacteriopheophytin; (3Z)-Phycoerythrobilin; (3Z)-Phytochromobilin; Precorrin 6Y; Precorrin 6X; Hydrogenobyrinate; Precorrin 3B; Precorrin 4; Precorrin 8X; Precorrin 5; Hydrogenobyrinate a,c diamide; Cob(II)yrinate a,c diamide; Cob(I)yrinate a,c diamide; Adenosyl cobyrinate a,c diamide; Adenosyl cobyrinate hexaamide; Adenosyl cobinamide; Adenosyl cobinamide phosphate; Adenosine-GDP-cobinamide; Bacteriochlorophyll a; Bacteriochlorophyll b; Cobalt-sirohydrochlorin; Cobalt-precorrin 4; Cobalt-precorrin 6; Cobalt-dihydro-precorrin 6; Cobalt-precorrin 8; 15,16-Dihydrobiliverdin; 13(1)-Hydroxy-magnesium-protoporphyrin IX 13-monomethyl ester; 13(1)-Oxo-magnesium-protoporphyrin IX 13-monomethyl ester; Divinylprotochlorophyllide; Divinyl chlorophyllide a; Divinylchlorophyll a; Zn-Bacteriochlorophyll a; L-Threonine O-3-phosphate; Fe2+; Fe3+; Heme A; Heme O; Cobalt-precorrin 5A; Cobalt-precorrin 5B; Cobalt-precorrin 7; 7(1)-Hydroxychlorophyllide a; Chlorophyllide b; Cobalt-factor III; Pheophorbide a; Red chlorophyll catabolite; Pyropheophorbide a; Primary fluorescent chlorophyll catabolite; 7(1)-Hydroxychlorophyll a; 3-Vinylbacteriochlorophyllide a; 3-Hydroxyethylbacteriochlorophyllide a; 3-Hydroxyethylchlorophyllide a; Bacteriochlorophyllide a; Bacteriochlorophyllide b; 8-Ethyl-12-methyl-3-vinylbacteriochlorophyllide d; Bacteriochlorophyllide d; Bacteriochlorophyllide c; Bacteriochlorophyll d; Bacteriochlorophyll c; Ferritin; 5-Oxo-delta-bilirubin; Geranylgeranyl bacteriochlorophyllide a; Fe-coproporphyrin III; 8,12-Diethyl-3-vinylbacteriochlorophyllide d; 12-Ethyl-8-propyl-3-vinylbacteriochlorophyllide d; 12-Ethyl-8-isobutyl-3-vinylbacteriochlorophyllide d; 8-Ethyl-12-methylbacteriochlorophyllide d; 8,12-Diethylbacteriochlorophyllide d; 12-Ethyl-8-propylbacteriochlorophyllide d; 12-Ethyl-8-isobutylbacteriochlorophyllide d; Geranylgeranyl bacteriochlorophyllide b; Nickel-sirohydrochlorin; Nickel-sirohydrochlorin a,c-diamide; 15,17(3)-Seco-F430-17(3)-acid; Bacteriochlorophyllide e; Biliverdin-IX-delta; Biliverdin-IX-beta; 5-Hydroxybenzimidazole; 12,18-Didecarboxysiroheme; Dihydro-heme d1; Heme d1; 5-Methoxybenzimidazole; 5-Methoxy-6-methylbenzimidazole

[Modules complete in this genome]
* Heme biosynthesis, plants and bacteria, glutamate => heme (M00121)
* Siroheme biosynthesis, glutamyl-tRNA => siroheme (M00846)

[Related pathways]
* Purine metabolism; Alanine, aspartate and glutamate metabolism; Glycine, serine and threonine metabolism; Riboflavin metabolism
